EMBL GEMs Dialister succinatiphilus YIT 11850: Threonine and Lysine Metabolism
Organism: Dialister succinatiphilus YIT 11850
12 reactions and 11 genes.
The model file names no subsystems; reactions are grouped by the subsystem or pathway that their identifiers have in BiGG, VMH, KEGG or MetaCyc, so a group may be only a fragment of its pathway.

- L-Aspartate + ATP <-> 4-Phospho-L-aspartate + ADP in the cytosol. Aspartate kinase (EC 2.7.2.4), encoded by NW747_RS08580 [WP_008859143_1].
- L-Aspartate 4-semialdehyde + NADP+ + Phosphate <-> 4-Phospho-L-aspartate + H+ + NADPH in the cytosol. Aspartate-semialdehyde dehydrogenase (EC 1.2.1.11), encoded by WP_008859014.1.
- L-Homoserine + NADP+ <-> L-Aspartate 4-semialdehyde + H+ + NADPH in the cytosol. Homoserine dehydrogenase (NADPH) (EC 1.1.1.3), encoded by NW747_RS08465 [WP_008859121_1].
- L-Aspartate 4-semialdehyde + Pyruvate -> 2,3-Dihydrodipicolinate + H+ + 2 H2O in the cytosol. Dihydrodipicolinate synthase, encoded by dapA [WP_008859015_1].
- 2,3-Dihydrodipicolinate + H+ + NADPH -> NADP+ + 2,3,4,5-Tetrahydrodipicolinate in the cytosol. Dihydrodipicolinate reductase (NADPH) (EC 1.3.1.26), encoded by WP_008859013.1.
- H2O + Succinyl-CoA + 2,3,4,5-Tetrahydrodipicolinate -> CoA + N-Succinyl-2-L-amino-6-oxoheptanedioate in the cytosol. Tetrahydrodipicolinate succinylase (EC 2.3.1.117), no gene assigned.
- 2-Oxoglutarate + N-Succinyl-LL-2,6-diaminoheptanedioate <-> L-Glutamate + N-Succinyl-2-L-amino-6-oxoheptanedioate in the cytosol. Succinyldiaminopimelate transaminase (EC 2.6.1.17), encoded by WP_008859970.1.
- ATP + L-Homoserine -> ADP + H+ + O-Phospho-L-homoserine in the cytosol. Homoserine kinase (EC 2.7.1.39), encoded by thrB [WP_008859120_1].
- H2O + O-Phospho-L-homoserine -> Phosphate + L-Threonine in the cytosol. Threonine synthase (EC 4.2.3.1), encoded by WP_008860109.1.
- H2O + N-Succinyl-LL-2,6-diaminoheptanedioate -> LL-2,6-Diaminoheptanedioate + Succinate in the cytosol. Succinyl-diaminopimelate desuccinylase (EC 3.5.1.18), encoded by WP_040380262.1.
- LL-2,6-Diaminoheptanedioate <-> Meso-2,6-Diaminoheptanedioate in the cytosol. Diaminopimelate epimerase (EC 5.1.1.7), encoded by WP_008859021.1.
- Meso-2,6-Diaminoheptanedioate + H+ -> CO2 + L-Lysine in the cytosol. Diaminopimelate decarboxylase (EC 4.1.1.20), encoded by NW747_RS07270 [WP_008859324_1].

Genes: WP_008859014.1, NW747_RS08580, NW747_RS07270, WP_008859021.1, WP_008859013.1, dapA, NW747_RS08465, thrB, WP_040380262.1, WP_008859970.1, WP_008860109.1